1196176.3 (emmamglass/PATHGENN): Starch and sucrose metabolism
Organism: Listeria monocytogenes serotype 1/2a str. 88-0478
16 reactions and 32 genes.
The model file names no subsystems; reactions are grouped by the subsystem or pathway that their identifiers have in BiGG, VMH, KEGG or MetaCyc, so a group may be only a fragment of its pathway.
Gene identifiers with a prefix, such as lmo:lmo1255, appear to be sequence matches in KEGG and can belong to other species.

reaction | equation | compartment | EC | gene rule | PMID
rxn11965 | TRHL + Protein N-pros-phosphohistidine <=> Trehalose 6-phosphate + Protein histidine | cytosol | 2.7.1.69 | lmo:lmo1255 or lmn:LM5578_1099 | -
Alpha,Alpha-Trehalose-6-Phosphate Phosphoglucohydrolase | H2O + Trehalose 6-phosphate <=> ALPHA-D-GLUCOSE + 6-O-phosphonato-alpha-D-glucopyranose | cytosol | 3.2.1.122 | lmn:LM5578_1392 or lmn:LM5578_0941 | -
maltose glucohydrolase | Maltose + H2O <=> 2 ALPHA-D-GLUCOSE | cytosol | 3.2.1.20 | saca:FFV09_16835 or lmn:LM5578_2835 or hba:Hbal_2466 or fln:FLA_4894 or cay:CEA_G2898 | -
R06088 | H2O + Sucrose <=> FRUCTOSE + ALPHA-D-GLUCOSE | cytosol | 3.2.1.20, 3.2.1.26, 3.2.1.48 | saca:FFV09_16835 or lmn:LM5578_2835 or hba:Hbal_2466 or fln:FLA_4894 or cay:CEA_G2898 | -
Isomaltose 6-alpha-D-glucanohydrolase | Brachiose + H2O <=> beta-D-Glucose + ALPHA-D-GLUCOSE | cytosol | 3.2.1.10 | lmn:LM5578_2834 or lmn:LM5578_0300 | -
Cellobiose Glucohydrolase | CELB + H2O <=> 2 beta-D-Glucose | cytosol | 3.2.1.21 | lmn:LM5578_1929 or lmn:LM5578_0078 or now:GBF35_11770 or noa:BKM31_32915 or lmn:LM5578_0406 | -
Cellobiose:Phosphate Alpha-D-Glucosyltransferase | Glucose-1-phosphate + beta-D-Glucose => beta-Cellobiose + Phosphate | cytosol | 2.4.1.20 | ial:IALB_1177 | -
Maltose:phosphate 1-beta-D-glucosyltransferase | beta-D-Glucose 1-phosphate + ALPHA-D-GLUCOSE => Phosphate + Maltose | cytosol | 2.4.1.8 | lmn:LM5578_2324 | -
Protein-N(pai)-phosphohistidine:sugar N(pai)-phosphotransferase | Maltose + Protein N-pros-phosphohistidine <=> maltose-6-phosphate + Protein histidine | cytosol | 2.7.1.69 | lmn:LM5578_1099 | -
R06212 | Sucrose + Protein N-pros-phosphohistidine <=> 6-Phosphosucrose + Protein histidine | cytosol | 2.7.1.69 | cpat:CLPA_c29830 or rus:RBI_I00666 or rum:CK1_30570 or ceu:A7L45_02215 or cac:CA_C0423 | -
Hexokinase | ATP + FRUCTOSE <=> ADP + H+ + 6-O-phosphonato-beta-D-fructofuranose | cytosol | 2.7.1.1, 2.7.1.4 | lmo:lmo0813 | -
beta-D-Glucose 1-phosphate 1,6-phosphomutase | beta-D-Glucose 1-phosphate <=> beta-D-Glucose 6-phosphate | cytosol | 5.4.2.6 | lmn:LM5578_0026 or csh:Closa_0870 or agw:QT03_C0001G1306 or rhoz:GXP67_35640 | -
D-Glucoside glucohydrolase | D-Glucoside + H2O <=> D-Glucose + ROH | cytosol | 3.2.1.21 | lmn:LM5578_1929 or lmn:LM5578_0078 or now:GBF35_11770 or noa:BKM31_32915 or lmn:LM5578_0406 | -
Sucrose:Phosphate Alpha-D-Glucosyltransferase | Phosphate + Sucrose <=> D-Fructose + Glucose-1-phosphate | cytosol | 2.4.1.7 | lmn:LM5578_0301 or dori:FH5T_18340 | -
1,4-alpha-D-Glucan:orthophosphate alpha-D-glucosyltransferase | Amylose + Glucose-1-phosphate <=> Starch + Phosphate | cytosol | 2.4.1.1 | ruj:E5Z56_00270 | -
UDP glucuronic epimerase | UDPglucuronate <=> UDPgalacturonate | cytosol | 5.1.3.6 | deo:CAY53_10930 | -

Genes: lmo:lmo1255, lmn:LM5578_1099, lmn:LM5578_0026, csh:Closa_0870, agw:QT03_C0001G1306, rhoz:GXP67_35640, lmn:LM5578_1929, lmn:LM5578_0078, now:GBF35_11770, noa:BKM31_32915, lmn:LM5578_0406, cpat:CLPA_c29830, rus:RBI_I00666, rum:CK1_30570, ceu:A7L45_02215, cac:CA_C0423, saca:FFV09_16835, lmn:LM5578_2835, hba:Hbal_2466, fln:FLA_4894, cay:CEA_G2898, lmn:LM5578_2834, lmn:LM5578_0300, lmn:LM5578_0301, dori:FH5T_18340, lmn:LM5578_1392, lmn:LM5578_0941, deo:CAY53_10930, ruj:E5Z56_00270, ial:IALB_1177, lmn:LM5578_2324, lmo:lmo0813